Path2Models BMID000000140633: Lipopolysaccharide biosynthesis
Organism: Buchnera aphidicola str. Ak (Acyrthosiphon kondoi)
4 reactions and 2 genes.
The model assigns no subsystems; reactions are grouped by the KEGG pathway of their KEGG reaction, so a group may be only a fragment of its pathway. Arrows are two-way because the pipeline did not curate directions.

1. D-glycero-beta-D-manno-heptose-7-phosphate aldose-ketose-isomerase, EC 5.3.1.28
   sedoheptulose 7-phosphate(2-) ⇌ D-glycero-beta-D-manno-heptose 7-phosphate  (intracellular)
   Genes: BAKON_252

2. ATP:D-glycero-beta-D-manno-heptose 7-phosphate 1-phosphotransferase, EC 2.7.1.167
   H(+) + D-glycero-beta-D-manno-heptose 1,7-bisphosphate + ADP ⇌ D-glycero-beta-D-manno-heptose 7-phosphate + ATP  (intracellular)
   Genes: BAKON_060

3. ATP:D-glycero-beta-D-manno-heptose 1-phosphate adenylyltransferase, EC 2.7.7.70
   H(+) + D-glycero-beta-D-manno-heptose 1-phosphate + ATP ⇌ diphosphate(3-) + ADP-D-glycero-D-manno-heptose(2-)  (intracellular)
   Genes: BAKON_060

4. D-glycero-alpha-D-manno-heptose 7-phosphate aldose-ketose-isomerase, EC 5.3.1.28
   sedoheptulose 7-phosphate(2-) ⇌ D-glycero-alpha-D-manno-heptose 7-phosphate  (intracellular)
   Genes: BAKON_252

Genes: BAKON_252, BAKON_060